One subsystem of Achromobacter xylosoxidans GCA_002083165.2 (cristalzucsd/Achromobacter_xylosoxidans), a genome-scale metabolic model of Achromobacter xylosoxidans: 159 reactions and 31 genes (part 1 of 2).
The model file names no subsystems; reactions are grouped by the subsystem or pathway that their identifiers have in BiGG, VMH, KEGG or MetaCyc, so a group may be only a fragment of its pathway.

- Sn-Glycero-3-phosphocholine + H2O => H+ + Glycerol 3-phosphate + Choline in the cytoplasm. Glycerophosphodiester phosphodiesterase (Glycerophosphocholine) (EC 3.1.4.46, 3.1.4.2), encoded by G_PNL97637__46__1 [PNL97637.1].
- Glycerol 3-phosphate + CDP-1,2-dioctadecanoylglycerol => H+ + CMP + Phosphatidylglycerophosphate (dioctadecanoyl, n-C18:0) in the cytoplasm. Phosphatidylglycerol synthase (n-C18:0) (EC 2.7.8.5), encoded by G_PNL96042__46__1 [PNL96042.1].
- H2O + Phosphatidylglycerophosphate (dioctadecanoyl, n-C18:0) => Phosphate + Phosphatidylglycerol (dioctadecanoyl, n-C18:0) in the cytoplasm. Phosphatidylglycerol phosphate phosphatase (n-C18:0) (EC 3.1.3.27), encoded by G_PNL95406__46__1 [PNL95406.1].
- Glycerol 3-phosphate + Cis-tetradec-7-enoyl-[acyl-carrier protein] (n-C14:1) => 1-tetradec-7-enoyl-sn-glycerol 3-phosphate + Acyl carrier protein in the cytoplasm. Glycerol-3-phosphate acyltransferase (C14:1) (EC 2.3.1.15), encoded by G_PNL98847__46__1 [PNL98847.1].
- Cis-tetradec-7-enoyl-[acyl-carrier protein] (n-C14:1) + 1-tetradec-7-enoyl-sn-glycerol 3-phosphate => 1,2-ditetradec-7-enoyl-sn-glycerol 3-phosphate + Acyl carrier protein in the cytoplasm. 1-tetradec-7-enoyl-sn-glycerol 3-phosphate O-acyltransferase (n-C14:1) (EC 2.3.1.51), encoded by G_PNL94082__46__1 [PNL94082.1] or G_PNL99344__46__1 [PNL99344.1].
- H+ + 1,2-ditetradec-7-enoyl-sn-glycerol 3-phosphate + CTP => CDP-1,2-ditetradec-7-enoylglycerol + Diphosphate in the cytoplasm. CDP-diacylglycerol synthetase (n-C14:1) (EC 2.7.7.41), encoded by G_PNL97782__46__1 [PNL97782.1].
- Glycerol 3-phosphate + CDP-1,2-ditetradec-7-enoylglycerol => Phosphatidylglycerophosphate (ditetradec-7-enoyl, n-C14:1) + H+ + CMP in the cytoplasm. Phosphatidylglycerol synthase (n-C14:1), encoded by G_PNL94805__46__1 [PNL94805.1].
- Phosphatidylglycerophosphate (ditetradec-7-enoyl, n-C14:1) + H2O => Phosphate + Phosphatidylglycerol (ditetradec-7-enoyl, n-C14:1) in the cytoplasm. Phosphatidylglycerol phosphate phosphatase (n-C14:1), encoded by G_PNL95406__46__1 [PNL95406.1].
- L-Serine + CDP-1,2-ditetradec-7-enoylglycerol => H+ + CMP + Phosphatidylserine (ditetradec-7-enoyl, n-C14:1) in the cytoplasm. Phosphatidylserine syntase (n-C14:1), encoded by G_PNL99017__46__1 [PNL99017.1].
- H+ + Phosphatidylserine (ditetradec-7-enoyl, n-C14:1) => Phosphatidylethanolamine (ditetradec-7-enoyl, n-C14:1) + CO2 in the cytoplasm. Phosphatidylserine decarboxylase (n-C14:1), encoded by G_PNL97528__46__1 [PNL97528.1].
- Glycerol 3-phosphate + Cis-octadec-11-enoyl-[acyl-carrier protein] (n-C18:1) => 1-octadec-11-enoyl-sn-glycerol 3-phosphate + Acyl carrier protein in the cytoplasm. Glycerol-3-phosphate acyltransferase (C18:1) (EC 2.3.1.15), encoded by G_PNL98847__46__1 [PNL98847.1].
- 1-octadec-11-enoyl-sn-glycerol 3-phosphate + Cis-octadec-11-enoyl-[acyl-carrier protein] (n-C18:1) => 1,2-dioctadec-11-enoyl-sn-glycerol 3-phosphate + Acyl carrier protein in the cytoplasm. 1-octadec-7-enoyl-sn-glycerol 3-phosphate O-acyltransferase (n-C18:1) (EC 2.3.1.51), encoded by G_PNL94082__46__1 [PNL94082.1] or G_PNL99344__46__1 [PNL99344.1].
- H+ + 1,2-dioctadec-11-enoyl-sn-glycerol 3-phosphate + CTP => Diphosphate + CDP-1,2-dioctadec-11-enoylglycerol in the cytoplasm. CDP-diacylglycerol synthetase (n-C18:1) (EC 2.7.7.41), encoded by G_PNL97782__46__1 [PNL97782.1].
- Glycerol 3-phosphate + CDP-1,2-dioctadec-11-enoylglycerol => H+ + CMP + Phosphatidylglycerophosphate (dioctadec-11-enoyl, n-C18:1) in the cytoplasm. Phosphatidylglycerol synthase (n-C18:1) (EC 2.7.8.5), encoded by G_PNL96042__46__1 [PNL96042.1].
- H2O + Phosphatidylglycerophosphate (dioctadec-11-enoyl, n-C18:1) => Phosphate + Phosphatidylglycerol (dioctadec-11-enoyl, n-C18:1) in the cytoplasm. Phosphatidylglycerol phosphate phosphatase (n-C18:1) (EC 3.1.3.27), encoded by G_PNL95406__46__1 [PNL95406.1].
- 2 S-Adenosyl-L-methionine + Phosphatidylglycerol (dioctadec-11-enoyl, n-C18:1) => 2 H+ + 2 S-Adenosyl-L-homocysteine + Cyclopropane phosphatidylglycerol (dioctadec-11,12-cyclo-anoyl, n-C18:0 cyclo) in the cytoplasm. Cyclopropane fatty acid synthase (Phosphatidylglycerol, n-C18:0) (EC 2.1.1.79), encoded by G_PNL96851__46__1 [PNL96851.1] or G_PNL95994__46__1 [PNL95994.1].
- L-Serine + CDP-1,2-dioctadec-11-enoylglycerol => H+ + Phosphatidylserine (dioctadec-11-enoyl, n-C18:1) + CMP in the cytoplasm. Phosphatidylserine syntase (n-C18:1) (EC 2.7.8.8), encoded by G_PNL99017__46__1 [PNL99017.1].
- H+ + Phosphatidylserine (dioctadec-11-enoyl, n-C18:1) => Phosphatidylethanolamine (dioctadec-11-enoyl, n-C18:1) + CO2 in the cytoplasm. Phosphatidylserine decarboxylase (n-C18:1) (EC 4.1.1.65), encoded by G_PNL97528__46__1 [PNL97528.1].
- 2 S-Adenosyl-L-methionine + Phosphatidylethanolamine (dioctadec-11-enoyl, n-C18:1) => 2 H+ + 2 S-Adenosyl-L-homocysteine + Cyclopropane phosphatidylethanolamine (dioctadec-11,12-cyclo-anoyl, n-C18:0 cyclo) in the cytoplasm. Cyclopropane fatty acid synthase (Phosphatidylethanolamine, n-C18:0) (EC 2.1.1.79), encoded by G_PNL96851__46__1 [PNL96851.1] or G_PNL95994__46__1 [PNL95994.1].
- Glycerol 3-phosphate + Myristoyl-ACP (n-C14:0ACP) => 1-tetradecanoyl-sn-glycerol 3-phosphate + Acyl carrier protein in the cytoplasm. Glycerol-3-phosphate acyltransferase (C14:0) (EC 2.3.1.15), encoded by G_PNL98851__46__1 [PNL98851.1].
- 1-tetradecanoyl-sn-glycerol 3-phosphate + Myristoyl-ACP (n-C14:0ACP) => 1,2-ditetradecanoyl-sn-glycerol 3-phosphate + Acyl carrier protein in the cytoplasm. 1-tetradecanoyl-sn-glycerol 3-phosphate O-acyltransferase (n-C14:0) (EC 2.3.1.51), encoded by G_PNL94082__46__1 [PNL94082.1] or G_PNL99344__46__1 [PNL99344.1].
- H+ + CTP + 1,2-ditetradecanoyl-sn-glycerol 3-phosphate => CDP-1,2-ditetradecanoylglycerol + Diphosphate in the cytoplasm. CDP-diacylglycerol synthetase (n-C14:0) (EC 2.7.7.41), encoded by G_PNL97782__46__1 [PNL97782.1].
- Glycerol 3-phosphate + CDP-1,2-ditetradecanoylglycerol => H+ + Phosphatidylglycerophosphate (ditetradecanoyl, n-C14:0) + CMP in the cytoplasm. Phosphatidylglycerol synthase (n-C14:0), encoded by G_PNL96042__46__1 [PNL96042.1].
- Phosphatidylglycerophosphate (ditetradecanoyl, n-C14:0) + H2O => Phosphate + Phosphatidylglycerol (ditetradecanoyl, n-C14:0) in the cytoplasm. Phosphatidylglycerol phosphate phosphatase (n-C14:0), encoded by G_PNL95406__46__1 [PNL95406.1].
- Glycerol 3-phosphate + Palmitoyl-ACP (n-C16:0ACP) => 1-hexadecanoyl-sn-glycerol 3-phosphate + Acyl carrier protein in the cytoplasm. Glycerol-3-phosphate acyltransferase (C16:0) (EC 2.3.1.15), encoded by G_PNL98847__46__1 [PNL98847.1].
- 1-hexadecanoyl-sn-glycerol 3-phosphate + Palmitoyl-ACP (n-C16:0ACP) => 1,2-dihexadecanoyl-sn-glycerol 3-phosphate + Acyl carrier protein in the cytoplasm. 1-hexadecanoyl-sn-glycerol 3-phosphate O-acyltransferase (n-C16:0) (EC 2.3.1.51), encoded by G_PNL94082__46__1 [PNL94082.1] or G_PNL99344__46__1 [PNL99344.1].
- 1,2-dihexadecanoyl-sn-glycerol 3-phosphate + H+ + CTP => Diphosphate + CDP-1,2-dihexadecanoylglycerol in the cytoplasm. CDP-diacylglycerol synthetase (n-C16:0) (EC 2.7.7.41), encoded by G_PNL97782__46__1 [PNL97782.1].
- Glycerol 3-phosphate + CDP-1,2-dihexadecanoylglycerol => H+ + Phosphatidylglycerophosphate (dihexadecanoyl, n-C16:0) + CMP in the cytoplasm. Phosphatidylglycerol synthase (n-C16:0) (EC 2.7.8.5), encoded by G_PNL96042__46__1 [PNL96042.1].
- Phosphatidylglycerophosphate (dihexadecanoyl, n-C16:0) + H2O => Phosphate + Phosphatidylglycerol (dihexadecanoyl, n-C16:0) in the cytoplasm. Phosphatidylglycerol phosphate phosphatase (n-C16:0) (EC 3.1.3.27), encoded by G_PNL95406__46__1 [PNL95406.1].
- L-Serine + CDP-1,2-dihexadecanoylglycerol => H+ + Phosphatidylserine (dihexadecanoyl, n-C16:0) + CMP in the cytoplasm. Phosphatidylserine syntase (n-C16:0) (EC 2.7.8.8), encoded by G_PNL99017__46__1 [PNL99017.1].
- H+ + Phosphatidylserine (dihexadecanoyl, n-C16:0) => Phosphatidylethanolamine (dihexadecanoyl, n-C16:0) + CO2 in the cytoplasm. Phosphatidylserine decarboxylase (n-C16:0) (EC 4.1.1.65), encoded by G_PNL97528__46__1 [PNL97528.1].
- Glycerol 3-phosphate + Cis-hexadec-9-enoyl-[acyl-carrier protein] (n-C16:1) => 1-hexadec-9-enoyl-sn-glycerol 3-phosphate + Acyl carrier protein in the cytoplasm. Glycerol-3-phosphate acyltransferase (C16:1) (EC 2.3.1.15), encoded by G_PNL98847__46__1 [PNL98847.1].
- Cis-hexadec-9-enoyl-[acyl-carrier protein] (n-C16:1) + 1-hexadec-9-enoyl-sn-glycerol 3-phosphate => 1,2-dihexadec-9-enoyl-sn-glycerol 3-phosphate + Acyl carrier protein in the cytoplasm. 1-hexadec-7-enoyl-sn-glycerol 3-phosphate O-acyltransferase (n-C16:1) (EC 2.3.1.51), encoded by G_PNL94082__46__1 [PNL94082.1] or G_PNL99344__46__1 [PNL99344.1].
- H+ + CTP + 1,2-dihexadec-9-enoyl-sn-glycerol 3-phosphate => CDP-1,2-dihexadec-9-enoylglycerol + Diphosphate in the cytoplasm. CDP-diacylglycerol synthetase (n-C16:1) (EC 2.7.7.41), encoded by G_PNL97782__46__1 [PNL97782.1].
- CDP-1,2-dihexadec-9-enoylglycerol + L-Serine => H+ + Phosphatidylserine (dihexadec-9-enoyl, n-C16:1) + CMP in the cytoplasm. Phosphatidylserine syntase (n-C16:1) (EC 2.7.8.8), encoded by G_PNL99017__46__1 [PNL99017.1].
- H+ + Phosphatidylserine (dihexadec-9-enoyl, n-C16:1) => Phosphatidylethanolamine (dihexadec-9enoyl, n-C16:1) + CO2 in the cytoplasm. Phosphatidylserine decarboxylase (n-C16:1) (EC 4.1.1.65), encoded by G_PNL97528__46__1 [PNL97528.1].
- 2 S-Adenosyl-L-methionine + Phosphatidylethanolamine (dihexadec-9enoyl, n-C16:1) => 2 H+ + Cyclopropane phosphatidylethanolamine (dihexadec-9,10-cyclo-anoyl, n-C16:0 cyclo) + 2 S-Adenosyl-L-homocysteine in the cytoplasm. Cyclopropane fatty acid synthase (Phosphatidylethanolamine, n-C16:0) (EC 2.1.1.79), encoded by G_PNL96851__46__1 [PNL96851.1] or G_PNL95994__46__1 [PNL95994.1].
- CDP-1,2-dihexadec-9-enoylglycerol + Glycerol 3-phosphate => H+ + Phosphatidylglycerophosphate (dihexadec-9-enoyl, n-C16:1) + CMP in the cytoplasm. Phosphatidylglycerol synthase (n-C16:1) (EC 2.7.8.5), encoded by G_PNL96042__46__1 [PNL96042.1].
- Phosphatidylglycerophosphate (dihexadec-9-enoyl, n-C16:1) + H2O => Phosphatidylglycerol (dihexadec-9-enoyl, n-C16:1) + Phosphate in the cytoplasm. Phosphatidylglycerol phosphate phosphatase (n-C16:1) (EC 3.1.3.27), encoded by G_PNL95406__46__1 [PNL95406.1].
- Phosphatidylglycerol (dihexadec-9-enoyl, n-C16:1) + 2 S-Adenosyl-L-methionine => 2 H+ + 2 S-Adenosyl-L-homocysteine + Cyclopropane phosphatidylglycerol (dihexadec-9,10-cyclo-anoyl, n-C16:0 cyclo) in the cytoplasm. Cyclopropane fatty acid synthase (Phosphatidylglycerol, n-C16:0) (EC 2.1.1.79), encoded by G_PNL96851__46__1 [PNL96851.1] or G_PNL95994__46__1 [PNL95994.1].
- Glycerol 3-phosphate + Dodecanoyl-ACP (n-C12:0ACP) => 1-dodecanoyl-sn-glycerol 3-phosphate + Acyl carrier protein in the cytoplasm. Glycerol-3-phosphate acyltransferase (C12:0) (EC 2.3.1.15), encoded by G_PNL98847__46__1 [PNL98847.1].
- Dodecanoyl-ACP (n-C12:0ACP) + 1-dodecanoyl-sn-glycerol 3-phosphate => 1,2-didodecanoyl-sn-glycerol 3-phosphate + Acyl carrier protein in the cytoplasm. 1-tetradecanoyl-sn-glycerol 3-phosphate O-acyltransferase (n-C12:0) (EC 2.3.1.51), encoded by G_PNL94082__46__1 [PNL94082.1] or G_PNL99344__46__1 [PNL99344.1].
- H+ + CTP + 1,2-didodecanoyl-sn-glycerol 3-phosphate => CDP-1,2-didodecanoylglycerol + Diphosphate in the cytoplasm. CDP-diacylglycerol synthetase (n-C12:0) (EC 2.7.7.41), encoded by G_PNL97782__46__1 [PNL97782.1].
- CDP-1,2-didodecanoylglycerol + Glycerol 3-phosphate => H+ + CMP + Phosphatidylglycerophosphate (didodecanoyl, n-C12:0) in the cytoplasm. Phosphatidylglycerol synthase (n-C12:0) (EC 2.7.8.5), encoded by G_PNL96042__46__1 [PNL96042.1].
- H2O + Phosphatidylglycerophosphate (didodecanoyl, n-C12:0) => Phosphate + Phosphatidylglycerol (didodecanoyl, n-C12:0) in the cytoplasm. Phosphatidylglycerol phosphate phosphatase (n-C14:0) (EC 3.1.3.27), encoded by G_PNL95406__46__1 [PNL95406.1].
- CDP-1,2-didodecanoylglycerol + L-Serine => H+ + Phosphatidylserine (didodecanoyl, n-C12:0) + CMP in the cytoplasm. Phosphatidylserine syntase (n-C12:0) (EC 2.7.8.8), encoded by G_PNL99017__46__1 [PNL99017.1].
- H+ + Phosphatidylserine (didodecanoyl, n-C12:0) => Phosphatidylethanolamine (didodecanoyl, n-C12:0) + CO2 in the cytoplasm. Phosphatidylserine decarboxylase (n-C12:0) (EC 4.1.1.65), encoded by G_PNL97528__46__1 [PNL97528.1].
- Glycerol 3-phosphate + Dodecanoly-phosphate (n-C12:0) => H+ + Phosphate + 1-dodecanoyl-sn-glycerol 3-phosphate in the cytoplasm. Acyl-phosphate:glycerol-3-phosphate acyltransferase (C12:0), encoded by G_PNL97652__46__1 [PNL97652.1].
- Glycerol 3-phosphate + Octadecanoyl-phosphate (n-C18:0) => H+ + Phosphate + 1-octadecanoyl-sn-glycerol 3-phosphate in the cytoplasm. Acyl-phosphate:glycerol-3-phosphate acyltransferase (C18:0), encoded by G_PNL97652__46__1 [PNL97652.1].
- Octadecanoyl-ACP (n-C18:0ACP) + 1-octadecanoyl-sn-glycerol 3-phosphate => 1,2-dioctadecanoyl-sn-glycerol 3-phosphate + Acyl carrier protein in the cytoplasm. 1-octadecanoyl-sn-glycerol 3-phosphate O-acyltransferase (n-C18:0) (EC 2.3.1.51), encoded by G_PNL94082__46__1 [PNL94082.1] or G_PNL99344__46__1 [PNL99344.1].
- H+ + CTP + 1,2-dioctadecanoyl-sn-glycerol 3-phosphate => CDP-1,2-dioctadecanoylglycerol + Diphosphate in the cytoplasm. CDP-diacylglycerol synthetase (n-C18:0) (EC 2.7.7.41), encoded by G_PNL97782__46__1 [PNL97782.1].
- L-Serine + CDP-1,2-dioctadecanoylglycerol => H+ + Phosphatidylserine (dioctadecanoyl, n-C18:0) + CMP in the cytoplasm. Phosphatidylserine syntase (n-C18:0) (EC 2.7.8.8), encoded by G_PNL99017__46__1 [PNL99017.1].
- H+ + Phosphatidylserine (dioctadecanoyl, n-C18:0) => Phosphatidylethanolamine (dioctadecanoyl, n-C18:0) + CO2 in the cytoplasm. Phosphatidylserine decarboxylase (n-C18:0) (EC 4.1.1.65), encoded by G_PNL97528__46__1 [PNL97528.1].
- Glycerol 3-phosphate + Hexadecanoyl-phosphate (n-C16:1) => H+ + Phosphate + 1-hexadec-9-enoyl-sn-glycerol 3-phosphate in the cytoplasm. Acyl-phosphate:glycerol-3-phosphate acyltransferase (C16:1), encoded by G_PNL97652__46__1 [PNL97652.1].
- Glycerol 3-phosphate + Hexadecanoyl-phosphate (n-C16:0) => H+ + 1-hexadecanoyl-sn-glycerol 3-phosphate + Phosphate in the cytoplasm. Acyl-phosphate:glycerol-3-phosphate acyltransferase (C16:0), encoded by G_PNL97652__46__1 [PNL97652.1].
- Glycerol 3-phosphate + Octadecanoyl-phosphate (n-C18:1) => 1-octadec-11-enoyl-sn-glycerol 3-phosphate + H+ + Phosphate in the cytoplasm. Acyl-phosphate:glycerol-3-phosphate acyltransferase (C18:1), encoded by G_PNL97652__46__1 [PNL97652.1].
- Glycerol 3-phosphate + Tetradecanoyl-phosphate (n-C14:1) => H+ + Phosphate + 1-tetradec-7-enoyl-sn-glycerol 3-phosphate in the cytoplasm. Acyl-phosphate:glycerol-3-phosphate acyltransferase (C14:1), encoded by G_PNL97652__46__1 [PNL97652.1].
- Glycerol 3-phosphate + Tetradecanoyl-phosphate (n-C14:0) => H+ + Phosphate + 1-tetradecanoyl-sn-glycerol 3-phosphate in the cytoplasm. Acyl-phosphate:glycerol-3-phosphate acyltransferase (C14:0), encoded by G_PNL97652__46__1 [PNL97652.1].
- Glycerol 3-phosphate + Octadecanoyl-ACP (n-C18:0ACP) => 1-octadecanoyl-sn-glycerol 3-phosphate + Acyl carrier protein in the cytoplasm. Glycerol-3-phosphate acyltransferase (C18:0) (EC 2.3.1.15), encoded by G_PNL97652__46__1 [PNL97652.1].
- H2O + Sn-Glycero-3-phospho-1-inositol => H+ + Glycerol 3-phosphate + Myo-Inositol in the cytoplasm. Glycerophosphodiester phosphodiesterase (Glycerophosphoinositol) (EC 3.1.4.44), encoded by G_PNL97637__46__1 [PNL97637.1].
- H2O + Sn-Glycero-3-phosphocholine => H+ + Choline + Glycerol 3-phosphate in the periplasm. Glycerophosphodiester phosphodiesterase (Glycerophosphocholine) (EC 3.1.4.46, 3.1.4.2), encoded by G_PNL97637__46__1 [PNL97637.1].
- H2O + Glycerophosphoserine => H+ + L-Serine + Glycerol 3-phosphate in the periplasm. Glycerophosphodiester phosphodiesterase (Glycerophosphoserine) (EC 3.1.4.46), encoded by G_PNL97637__46__1 [PNL97637.1].
- Glycerophosphoglycerol + H2O => H+ + Glycerol 3-phosphate + Glycerol in the cytoplasm. Glycerophosphodiester phosphodiesterase (Glycerophosphoglycerol) (EC 3.1.4.46), encoded by G_PNL97637__46__1 [PNL97637.1].
- H2O + 2-Acyl-sn-glycero-3-phosphoethanolamine (n-C18:0) => H+ + Octadecanoate (n-C18:0) + Sn-Glycero-3-phosphoethanolamine in the cytoplasm. Lysophospholipase L2 (2-acylglycerophosphoethanolamine, n-C18:0) (EC 3.1.1.5), encoded by G_PNL94221__46__1 [PNL94221.1].
- Sn-Glycero-3-phosphoethanolamine + H2O => H+ + Glycerol 3-phosphate + Ethanolamine in the cytoplasm. Glycerophosphodiester phosphodiesterase (Glycerophosphoethanolamine) (EC 3.1.4.46, 3.1.4.2), encoded by G_PNL97637__46__1 [PNL97637.1].
- Octadecanoate (n-C18:0) + 2-Acyl-sn-glycero-3-phosphoglycerol (n-C18:0) + ATP => Diphosphate + Phosphatidylglycerol (dioctadecanoyl, n-C18:0) + AMP in the cytoplasm. 2-acyl-glycerophospho-glycerol acyltransferase (n-C18:0), encoded by G_PNL94102__46__1 [PNL94102.1].
- Octadecanoate (n-C18:0) + ATP + 2-Acyl-sn-glycero-3-phosphoethanolamine (n-C18:0) => Diphosphate + Phosphatidylethanolamine (dioctadecanoyl, n-C18:0) + AMP in the cytoplasm. 2-acyl-glycerophospho-ethanolamine acyltransferase (n-C18:0) (EC 2.3.1.40), encoded by G_PNL99400__46__1 [PNL99400.1] or G_PNL96245__46__1 [PNL96245.1] or G_PNL96015__46__1 [PNL96015.1] or G_PNL99685__46__1 [PNL99685.1] or G_PNL95802__46__1 [PNL95802.1] or G_PNL94102__46__1 [PNL94102.1].
- H2O + Phosphatidylglycerophosphate (ditetradecanoyl, n-C14:0) => Phosphatidylglycerol (ditetradecanoyl, n-C14:0) + Phosphate in the periplasm. Phosphatidylglycerol phosphate phosphatase (periplasm, n-C14:0), encoded by G_PNL95406__46__1 [PNL95406.1].
- 2 Phosphatidylglycerol (ditetradecanoyl, n-C14:0) <=> Cardiolipin (tetratetradecanoyl, n-C14:0) + Glycerol in the periplasm. Cardiolipin synthase (periplasmic, n-C14:0), encoded by G_PNL96375__46__1 [PNL96375.1] or G_PNL94807__46__1 [PNL94807.1] or G_PNL96114__46__1 [PNL96114.1].
- 2 Phosphatidylglycerol (dioctadec-11-enoyl, n-C18:1) <=> Glycerol + Cardiolipin (tetraoctadec-11-enoyl, n-C18:1) in the periplasm. Cardiolipin synthase (periplasmic, n-C18:1), encoded by G_PNL96375__46__1 [PNL96375.1] or G_PNL96114__46__1 [PNL96114.1].
- 2 Phosphatidylglycerol (ditetradec-7-enoyl, n-C14:1) <=> Cardiolipin (tetratetradec-7-enoyl, n-C14:1) + Glycerol in the periplasm. Cardiolipin synthase (periplasmic, n-C14:1), encoded by G_PNL96375__46__1 [PNL96375.1] or G_PNL94807__46__1 [PNL94807.1] or G_PNL96114__46__1 [PNL96114.1].
- 2 Phosphatidylglycerol (dihexadec-9-enoyl, n-C16:1) <=> Glycerol + Cardiolipin (tetrahexadec-9-enoyl, n-C16:1) in the periplasm. Cardiolipin synthase (periplasmic, n-C16:1), no gene assigned.
- H2O + Cardiolipin (tetrahexadec-9-enoyl, n-C16:1) => H+ + 1,2-dihexadec-9-enoyl-sn-glycerol 3-phosphate + Phosphatidylglycerol (dihexadec-9-enoyl, n-C16:1) in the periplasm. Cardiolipin hydrolase (periplasm, n-C16:1), no gene assigned.
- 2 Phosphatidylglycerol (dioctadecanoyl, n-C18:0) <=> Glycerol + Cardiolipin (tetraoctadecanoyl, n-C18:0) in the periplasm. Cardiolipin synthase (periplasmic, n-C18:0), encoded by G_PNL96375__46__1 [PNL96375.1].
- 2 Phosphatidylglycerol (didodecanoyl, n-C12:0) <=> Cardiolipin (tetradodecanoyl, n-C12:0) + Glycerol in the periplasm. Cardiolipin synthase (periplasmic, n-C12:0), encoded by G_PNL96375__46__1 [PNL96375.1].
- 2 Phosphatidylglycerol (dihexadecanoyl, n-C16:0) <=> Glycerol + Cardiolipin (tetrahexadecanoyl, n-C16:0) in the periplasm. Cardiolipin synthase (periplasmic, n-C16:0), encoded by G_PNL96375__46__1 [PNL96375.1].
- H2O + Phosphatidylglycerophosphate (ditetradec-7-enoyl, n-C14:1) => Phosphatidylglycerol (ditetradec-7-enoyl, n-C14:1) + Phosphate in the periplasm. Phosphatidylglycerol phosphate phosphatase (periplasm, n-C14:1), encoded by G_PNL95406__46__1 [PNL95406.1].
- H2O + Phosphatidylglycerol (ditetradec-7-enoyl, n-C14:1) => H+ + Tetradecenoate (n-C14:1) + 1-Acyl-sn-glycero-3-phosphoglycerol (n-C14:1) in the periplasm. Phospholipase A2 (phosphatidylglycerol, n-C14:1) (periplasm), encoded by G_PNL96066__46__1 [PNL96066.1].
- H2O + 1-Acyl-sn-glycero-3-phosphoglycerol (n-C14:1) => H+ + Tetradecenoate (n-C14:1) + Glycerophosphoglycerol in the periplasm. Lysophospholipase L1 (2-acylglycerophosphoglycerol, n-C14:1) (periplasm), encoded by G_PNL99756__46__1 [PNL99756.1].
- H2O + Glycerophosphoglycerol => H+ + Glycerol + Glycerol 3-phosphate in the periplasm. Glycerophosphodiester phosphodiesterase (Glycerophosphoglycerol) (EC 3.1.4.46), encoded by G_PNL97637__46__1 [PNL97637.1].
- H2O + Phosphatidylglycerophosphate (dihexadecanoyl, n-C16:0) => Phosphatidylglycerol (dihexadecanoyl, n-C16:0) + Phosphate in the periplasm. Phosphatidylglycerol phosphate phosphatase (periplasm, n-C16:0) (EC 3.1.3.27), encoded by G_PNL95406__46__1 [PNL95406.1].

Subsystem: Glycerophospholipid metabolism